Pathway: Starch and sucrose metabolism - Citrobacter sp. CFNIH10
KEGG pathway cir00500
Organism: Citrobacter sp. CFNIH10 (Prokaryotes > Bacteria > Enterobacteria > Citrobacter)
Genes are placed on KEGG's reference pathway by orthology. The organism may not use every step.
Class: Metabolism > Carbohydrate metabolism

Glycogen biosynthesis, glucose-1P => glycogen/starch (module M00854, complete in this genome):
1) D-Glucose 1-phosphate => UDP-glucose. UTP + D-Glucose 1-phosphate <=> Diphosphate + UDP-glucose (R00289, EC 2.7.7.9). Catalysed by UTP--glucose-1-phosphate uridylyltransferase: C2U53_26240, galU (C2U53_23320).
2) UDP-glucose => Amylose. Reaction R00292. No gene is listed for this step.
3) From the substrate of step 1: D-Glucose 1-phosphate => ADP-glucose. ATP + D-Glucose 1-phosphate <=> Diphosphate + ADP-glucose (R00948, EC 2.7.7.27). Catalysed by glucose-1-phosphate adenylyltransferase: glgC (C2U53_01400), glgC (C2U53_07860).
4) ADP-glucose => Amylose. ADP-glucose + Amylose <=> ADP + Amylose (R02421, EC 2.4.1.21). Catalysed by starch synthase: C2U53_01405, C2U53_07855.
5) Amylose <=> Starch (R02110, EC 2.4.1.18). Catalysed by 1,4-alpha-glucan branching enzyme: C2U53_01395, C2U53_07870.

Glycogen degradation, glycogen => glucose-6P (module M00855, complete in this genome):
1) Starch => D-Glucose 1-phosphate. Starch + Orthophosphate <=> Amylose + D-Glucose 1-phosphate (R02111, EC 2.4.1.1). Catalysed by glycogen phosphorylase: C2U53_01410, C2U53_07690, C2U53_07850; 4-alpha-glucanotransferase: C2U53_07685; glycogen debranching enzyme: C2U53_07865.
2) D-Glucose 1-phosphate <=> D-Glucose 6-phosphate (R08639, EC 5.4.2.2). Catalysed by phosphoglucomutase: C2U53_01415, C2U53_16980.

Further reactions:
* D-Glucose => D-Glucose 6-phosphate. ATP + D-Glucose <=> ADP + D-Glucose 6-phosphate (R00299, EC 2.7.1.2). Catalysed by glucokinase: C2U53_28220.
* alpha,alpha-Trehalose => D-Glucose. alpha,alpha-Trehalose + H2O <=> 2 D-Glucose (R00010, EC 3.2.1.28). Catalysed by alpha,alpha-trehalase: treF (C2U53_08435), treA (C2U53_23630).
* beta-D-Glucose 1-phosphate <=> D-Glucose 6-phosphate (R11310, EC 5.4.2.6). Catalysed by beta-phosphoglucomutase: pgmB (C2U53_22935).
* D-Glucose 6-phosphate <=> D-Fructose 6-phosphate (R00771, EC 5.3.1.9). Catalysed by glucose-6-phosphate isomerase: C2U53_11590; glucose-6-phosphate isomerase, archaeal: C2U53_04755, C2U53_04760.
* UDP-glucose + D-Glucose 6-phosphate => alpha,alpha'-Trehalose 6-phosphate. UDP-glucose + alpha-D-Glucose 6-phosphate <=> UDP + alpha,alpha'-Trehalose 6-phosphate (R02737, EC 2.4.1.15). Catalysed by trehalose 6-phosphate synthase: C2U53_24870.
* alpha,alpha'-Trehalose 6-phosphate => D-Glucose + D-Glucose 6-phosphate. H2O + alpha,alpha'-Trehalose 6-phosphate <=> D-Glucose + D-Glucose 6-phosphate (R00837, EC 3.2.1.93). Catalysed by trehalose-6-phosphate hydrolase: treC (C2U53_13000).
* alpha,alpha'-Trehalose 6-phosphate => alpha,alpha-Trehalose. alpha,alpha'-Trehalose 6-phosphate + H2O <=> alpha,alpha-Trehalose + Orthophosphate (R02778, EC 3.1.3.12). Catalysed by trehalose 6-phosphate phosphatase: C2U53_24875.
* alpha,alpha-Trehalose => alpha,alpha'-Trehalose 6-phosphate. alpha,alpha-Trehalose + Protein N(pi)-phospho-L-histidine <=> alpha,alpha'-Trehalose 6-phosphate + Protein histidine (R02780, EC 2.7.1.201). Catalysed by sugar PTS system EIIA component: C2U53_28445; trehalose PTS system EIIBC or EIIBCA component: C2U53_13005.
* D-Glucose 1-phosphate + ADP-glucose => alpha-Maltose 1-phosphate. ADP-glucose + D-Glucose 1-phosphate <=> ADP + alpha-Maltose 1-phosphate (R11530, EC 2.4.1.342). Catalysed by alpha-maltose-1-phosphate synthase: C2U53_10035.
* Cellobiose => D-Glucose. Cellobiose + H2O <=> 2 D-Glucose (R00306, EC 3.2.1.21). Catalysed by beta-glucosidase: C2U53_26605.
* Cellobiose => 6-Phospho-beta-D-glucosyl-(1,4)-D-glucose. Protein N(pi)-phospho-L-histidine + Cellobiose <=> Protein histidine + 6-Phospho-beta-D-glucosyl-(1,4)-D-glucose (R11172, EC 2.7.1.205). Catalysed by cellobiose PTS system EIIA component: C2U53_11300, C2U53_09445, C2U53_21045; cellobiose PTS system EIIB component: C2U53_11305, C2U53_09430, C2U53_21035, C2U53_15180; cellobiose PTS system EIIC component: C2U53_13735, celB (C2U53_28770), C2U53_09435, C2U53_21040.
* 6-Phospho-beta-D-glucosyl-(1,4)-D-glucose => D-Glucose 6-phosphate + D-Glucose. 6-Phospho-beta-D-glucosyl-(1,4)-D-glucose + H2O <=> D-Glucose + D-Glucose 6-phosphate (R00839, EC 3.2.1.86). Catalysed by 6-phospho-beta-glucosidase: C2U53_21055; 6-phospho-beta-glucosidase: C2U53_28800, C2U53_13955, C2U53_09440, C2U53_03420.
* Cellodextrin => Cellobiose + D-Glucose. Cellodextrin + (n-2) H2O <=> (n-2) D-Glucose + Cellobiose (R02887, EC 3.2.1.21). Catalysed by beta-glucosidase: C2U53_26605.
* Starch <=> Dextrin + Maltose (R02112, EC 3.2.1.1). Catalysed by alpha-amylase: C2U53_25090, C2U53_08765.
* Maltose => D-Glucose. Maltose + H2O <=> 2 D-Glucose (R00028, EC 3.2.1.20). Catalysed by alpha-glucosidase: C2U53_18260, C2U53_15540.
* Maltose => Maltose 6'-phosphate. Protein N(pi)-phospho-L-histidine + Maltose <=> Protein histidine + Maltose 6'-phosphate (R04111, EC 2.7.1.208). Catalysed by alpha-glucoside PTS system EIICB component: C2U53_09275; sugar PTS system EIIA component: C2U53_28445; maltose/glucose PTS system EIICB component: C2U53_28250, C2U53_14920, C2U53_21715.
* Maltose => D-Glucose + Amylose. Amylose + n D-Glucose <=> n Maltose (R05196, EC 2.4.1.25). Catalysed by 4-alpha-glucanotransferase: C2U53_07685.
* Maltodextrin => Maltose. Maltodextrin + H2O <=> Maltose (R11262, EC 3.2.1.1). Catalysed by alpha-amylase: C2U53_25090, C2U53_08765.
* Sucrose => D-Glucose + D-Fructose. Sucrose + H2O <=> D-Fructose + D-Glucose (R00801, EC 3.2.1.20, 3.2.1.26). Catalysed by alpha-glucosidase: C2U53_18260, C2U53_15540; beta-fructofuranosidase: C2U53_15100.
* D-Fructose => D-Fructose 6-phosphate. ATP + D-Fructose <=> ADP + D-Fructose 6-phosphate (R00760, EC 2.7.1.4). Catalysed by fructokinase: C2U53_15115, C2U53_15505.
* Sucrose => Sucrose 6-phosphate. Sucrose + Protein N(pi)-phospho-L-histidine <=> Sucrose 6-phosphate + Protein histidine (R00811, EC 2.7.1.211). Catalysed by sucrose PTS system EIIBCA or EIIBC component: C2U53_15105, C2U53_29135.
* Sucrose 6-phosphate => D-Fructose + D-Glucose 6-phosphate. Sucrose 6-phosphate + H2O <=> D-Fructose + D-Glucose 6-phosphate (R03921, EC 3.2.1.26). Catalysed by beta-fructofuranosidase: C2U53_15100.
* UDP-glucose => Cellulose. UDP-glucose + Cellulose <=> UDP + Cellulose (R02889, EC 2.4.1.12). Catalysed by cellulose synthase (UDP-forming): bcsA (C2U53_08525).
* beta-D-Glucoside => D-Glucose. beta-D-Glucoside + H2O <=> D-Glucose + ROH (R03527, EC 3.2.1.21). Catalysed by beta-glucosidase: C2U53_26605.

Modules complete in this genome:
* Glycogen degradation, glycogen => glucose-6P (M00855)
* Glycogen biosynthesis, glucose-1P => glycogen/starch (M00854)
